Transport, Inner Membrane in Pseudomonas putida KT2440
Subsystem of lb-wt_transition_phaseContext_Model (extrevaro/e-merlin), a genome-scale metabolic model of Pseudomonas putida KT2440. It holds 143 reactions and 197 genes.
The model file names no subsystems; reactions are grouped by the subsystem or pathway that their identifiers have in BiGG, VMH, KEGG or MetaCyc, so a group may be only a fragment of its pathway.

1. 2-Acyl-sn-glycero-3-phosphoethanolamine (n-C16:0) transporter via facilitated diffusion (periplasm)
   2-Acyl-sn-glycero-3-phosphoethanolamine (n-C16:0) [periplasm] -> 2-Acyl-sn-glycero-3-phosphoethanolamine (n-C16:0) [cytosol]
   Genes: PP_1700

2. 2-Acyl-sn-glycero-3-phosphoethanolamine (n-C16:1) transporter via facilitated diffusion (periplasm)
   2-Acyl-sn-glycero-3-phosphoethanolamine (n-C16:1) [periplasm] -> 2-Acyl-sn-glycero-3-phosphoethanolamine (n-C16:1) [cytosol]
   Genes: PP_1700

3. 2-Acyl-sn-glycero-3-phosphoethanolamine (n-C18:0) transporter via facilitated diffusion (periplasm)
   2-Acyl-sn-glycero-3-phosphoethanolamine (n-C18:0) [periplasm] -> 2-Acyl-sn-glycero-3-phosphoethanolamine (n-C18:0) [cytosol]
   Genes: PP_1700

4. 2-Acyl-sn-glycero-3-phosphoethanolamine (n-C18:1) transporter via facilitated diffusion (periplasm)
   2-Acyl-sn-glycero-3-phosphoethanolamine (n-C18:1) [periplasm] -> 2-Acyl-sn-glycero-3-phosphoethanolamine (n-C18:1) [cytosol]
   Genes: PP_1700

5. 2-Acyl-sn-glycero-3-phosphoglycerol (n-C16:0) transporter via facilitated diffusion (periplasm)
   2-Acyl-sn-glycero-3-phosphoglycerol (n-C16:0) [periplasm] -> 2-Acyl-sn-glycero-3-phosphoglycerol (n-C16:0) [cytosol]
   Genes: PP_1700

6. 2-Acyl-sn-glycero-3-phosphoglycerol (n-C16:1) transporter via facilitated diffusion (periplasm)
   2-Acyl-sn-glycero-3-phosphoglycerol (n-C16:1) [periplasm] -> 2-Acyl-sn-glycero-3-phosphoglycerol (n-C16:1) [cytosol]
   Genes: PP_1700

7. 2-Acyl-sn-glycero-3-phosphoglycerol (n-C18:0) transporter via facilitated diffusion (periplasm)
   2-Acyl-sn-glycero-3-phosphoglycerol (n-C18:0) [periplasm] -> 2-Acyl-sn-glycero-3-phosphoglycerol (n-C18:0) [cytosol]
   Genes: PP_1700

8. 2-Acyl-sn-glycero-3-phosphoglycerol (n-C18:1) transporter via facilitated diffusion (periplasm)
   2-Acyl-sn-glycero-3-phosphoglycerol (n-C18:1) [periplasm] -> 2-Acyl-sn-glycero-3-phosphoglycerol (n-C18:1) [cytosol]
   Genes: PP_1700

9. 2 ketogluconate transporter
   2-Dehydro-D-gluconate [periplasm] + H+ [periplasm] -> 2-Dehydro-D-gluconate [cytosol] + H+ [cytosol]
   Genes: PP_3377

10. Citrate transport via sodium symport  periplasm
   Cis-Aconitate [periplasm] + Sodium [periplasm] -> Cis-Aconitate [cytosol] + Sodium [cytosol]
   Genes: PP_1416 and PP_1417 and PP_1418

11. O-Acetyl-L-serine export via facilitated transport
   O-Acetyl-L-serine [cytosol] -> O-Acetyl-L-serine [periplasm]
   Genes: PP_2872

12. Allantoin transport in via proton symport (periplasm)
   Allantoin [periplasm] + H+ [periplasm] <-> Allantoin [cytosol] + H+ [cytosol]
   Genes: PP_4309

13. Aerobactin transport via ABC system (periplasm)
   ATP C10H12N5O13P3 [cytosol] + Aerobactin [periplasm] + H2O [cytosol] -> ADP C10H12N5O10P2 [cytosol] + Aerobactin [cytosol] + H+ [cytosol] + Phosphate [cytosol]
   Genes: (PP_2416 and PP_2417 and PP_2418) or (PP_2591 and PP_2592 and PP_2593) or (PP_2591 and PP_2592 and PP_2594)

14. L-arabinose transport via proton antiport (periplasm)
   L-Arabinose [cytosol] + H+ [periplasm] -> L-Arabinose [periplasm] + H+ [cytosol]
   Genes: PP_2428

15. L-arginine transport via ABC system (periplasm), EC 3.6.3.21
   ATP C10H12N5O13P3 [cytosol] + L-Arginine [periplasm] + H2O [cytosol] -> ADP C10H12N5O10P2 [cytosol] + L-Arginine [cytosol] + H+ [cytosol] + Phosphate [cytosol]
   Genes: (PP_1297 and PP_1298 and PP_1299 and PP_1300) or (PP_4483 and PP_4484 and PP_4485 and PP_4486)

16. Arginine/ornithine antiporter (periplasm)
   L-Arginine [periplasm] + Ornithine [cytosol] <-> L-Arginine [cytosol] + Ornithine [periplasm]
   Genes: PP_1002 or PP_1003

17. Ornithine transport via ABC system (periplasm), EC 3.6.3.21
   ATP C10H12N5O13P3 [cytosol] + H2O [cytosol] + Ornithine [periplasm] -> ADP C10H12N5O10P2 [cytosol] + H+ [cytosol] + Phosphate [cytosol] + Ornithine [cytosol]
   Genes: (PP_0280 and PP_0281 and PP_0282 and PP_0283) or (PP_4483 and PP_4484 and PP_4485 and PP_4486)

18. L lysine transport in via proton symport  periplasm
   L-Arginine [periplasm] + H+ [periplasm] -> L-Arginine [cytosol] + H+ [cytosol]
   Genes: PP_3727

19. Benzoate transport in via proton symport (periplasm)
   Benzoate [periplasm] + H+ [periplasm] <-> Benzoate [cytosol] + H+ [cytosol]
   Genes: PP_3165

20. Cob(1)alamin transport via ABC system (periplasm), EC 3.6.3.33
   ATP C10H12N5O13P3 [cytosol] + Cob(I)alamin [periplasm] + H2O [cytosol] -> ADP C10H12N5O10P2 [cytosol] + Cob(I)alamin [cytosol] + H+ [cytosol] + Phosphate [cytosol]
   Genes: (PP_0524 and PP_2416 and PP_2417) or (PP_0524 and PP_4687 and PP_4688)

21. Cadmium (Cd+2) transport out via proton antiport (periplasm)
   Cadmium [cytosol] + H+ [periplasm] + Potassium [periplasm] -> Cadmium [periplasm] + H+ [cytosol] + Potassium [cytosol]
   Genes: PP_0026

22. L-Cysteinylglycine (Cys-Gly) transport via ABC system (periplasm)
   ATP C10H12N5O13P3 [cytosol] + Cys Gly C5H10N2O3S [periplasm] + H2O [cytosol] -> ADP C10H12N5O10P2 [cytosol] + Cys Gly C5H10N2O3S [cytosol] + H+ [cytosol] + Phosphate [cytosol]
   Genes: (PP_0878 and PP_0879 and PP_0880 and PP_0881 and PP_0882) or (PP_0878 and PP_0879 and PP_0880 and PP_0881 and PP_0884) or (PP_0878 and PP_0879 and PP_0880 and PP_0881 and PP_0885)

23. Choline transport via ABC system (periplasm)
   ATP C10H12N5O13P3 [cytosol] + Choline C5H14NO [periplasm] + H2O [cytosol] -> ADP C10H12N5O10P2 [cytosol] + Choline C5H14NO [cytosol] + H+ [cytosol] + Phosphate [cytosol]
   Genes: (PP_0294 and PP_0295 and PP_0296) or (PP_0868 and PP_0869 and PP_0870) or (PP_0868 and PP_0870 and PP_0871)

24. Creatine transport via proton symport  reversible  periplasm
   Creatine cytosol [periplasm] + H+ [periplasm] <-> Creatine cytosol [cytosol] + H+ [cytosol]
   Genes: PP_3666

25. L-carnitine transport via ABC system (periplasm)
   ATP C10H12N5O13P3 [cytosol] + L-Carnitine [periplasm] + H2O [cytosol] -> ADP C10H12N5O10P2 [cytosol] + L-Carnitine [cytosol] + H+ [cytosol] + Phosphate [cytosol]
   Genes: (PP_0294 and PP_0295 and PP_0304) or (PP_0868 and PP_0869 and PP_0870) or (PP_0868 and PP_0870 and PP_0871)

26. Chromate transport out via proton antiport (cytoplasm to periplasm)
   Chromate [cytosol] + H+ [periplasm] -> Chromate [periplasm] + H+ [cytosol]
   Genes: PP_2556

27. Cytosine transport in via proton symport (periplasm)
   Cytosine [periplasm] + H+ [periplasm] -> Cytosine [cytosol] + H+ [cytosol]
   Genes: PP_3187

28. Cyanate transport via proton symport  periplasm
   Hydrogen cyanide [periplasm] + H+ [periplasm] -> Hydrogen cyanide [cytosol] + H+ [cytosol]
   Genes: PP_0970 or PP_3751

29. Ethanolamine transport in via proton symport
   Ethanolamine [periplasm] + H+ [periplasm] -> Ethanolamine [cytosol] + H+ [cytosol]
   Genes: PP_0544

30. Fatty-acid--CoA ligase (pentanoate / valerate transport via vectoral Co-A coupling)
   ATP C10H12N5O13P3 [cytosol] + CoA [cytosol] + H+ [periplasm] + Pentanoate [periplasm] -> AMP C10H12N5O7P [cytosol] + H+ [cytosol] + Diphosphate [cytosol] + Pentanoyl-CoA [cytosol]
   Genes: PP_2213 or PP_4549 or PP_4550

31. Formaldehyde transport via diffusion (periplasm)
   Formaldehyde [periplasm] <-> Formaldehyde [cytosol]

32. Ferribactin  ABC system  cytoplasm to periplasm
   ATP C10H12N5O13P3 [cytosol] + Ferribactin Pputida KT2440 specific [cytosol] + H2O [cytosol] -> ADP C10H12N5O10P2 [cytosol] + Ferribactin Pputida KT2440 specific [periplasm] + H+ [cytosol] + Phosphate [cytosol]
   Genes: PP_4216

33. Formate transport via proton symport (uptake only, periplasm)
   Formate [periplasm] + H+ [periplasm] -> Formate [cytosol] + H+ [cytosol]
   Genes: PP_1156

34. D-fructose transport via PEP:Pyr PTS (periplasm)
   D-Fructose [periplasm] + Phosphoenolpyruvate [cytosol] -> D-Fructose 1-phosphate [cytosol] + Pyruvate [cytosol]
   Genes: PP_0793 and PP_0795

35. Pyruvate reversible transport via proton symport (periplasm)
   H+ [periplasm] + Pyruvate [periplasm] <-> H+ [cytosol] + Pyruvate [cytosol]

36. D-galactarte transport via proton symport, reversible (periplasm)
   D-Galactarate [periplasm] + H+ [periplasm] <-> D-Galactarate [cytosol] + H+ [cytosol]
   Genes: PP_1710 or PP_3600 or PP_4758

37. D-galacturonate transport via proton symport, reversible (periplasm)
   D-Galacturonate [periplasm] + H+ [periplasm] <-> D-Galacturonate [cytosol] + H+ [cytosol]
   Genes: PP_1167 and PP_1168 and PP_1169

38. Glycaldehyde transport via ABC system  periplasm
   ATP C10H12N5O13P3 [cytosol] + Glycolaldehyde [periplasm] + H2O [cytosol] -> ADP C10H12N5O10P2 [cytosol] + Glycolaldehyde [cytosol] + H+ [cytosol] + Phosphate [cytosol]
   Genes: PP_2673 and PP_2676

39. D-gluconate transport via proton symport, reversible (periplasm)
   D-Gluconate [periplasm] + H+ [periplasm] <-> D-Gluconate [cytosol] + H+ [cytosol]
   Genes: PP_0652 or PP_3417

40. D-glucarate transport via proton symport, reversible (periplasm)
   D-Glucarate [periplasm] + H+ [periplasm] <-> D-Glucarate [cytosol] + H+ [cytosol]
   Genes: PP_1710 or PP_3600 or PP_4758

41. D-glucuronate transport via proton symport, reversible (periplasm)
   D-Glucuronate [periplasm] + H+ [periplasm] <-> D-Glucuronate [cytosol] + H+ [cytosol]
   Genes: PP_1167 and PP_1168 and PP_1169

42. D-glucose transport via ABC system (periplasm), EC 3.6.3.17
   ATP C10H12N5O13P3 [cytosol] + D-Glucose [periplasm] + H2O [cytosol] -> ADP C10H12N5O10P2 [cytosol] + D-Glucose [cytosol] + H+ [cytosol] + Phosphate [cytosol]
   Genes: PP_1015 and PP_1016 and PP_1017 and PP_1018

43. Glutarate reversible transport via symport  periplasm
   Glutarate [periplasm] + H+ [periplasm] <-> Glutarate [cytosol] + H+ [cytosol]
   Genes: PP_1400

44. L-glutamate transport via ABC system (periplasm), EC 3.6.3.21
   ATP C10H12N5O13P3 [cytosol] + L-Glutamate [periplasm] + H2O [cytosol] -> ADP C10H12N5O10P2 [cytosol] + L-Glutamate [cytosol] + H+ [cytosol] + Phosphate [cytosol]
   Genes: (PP_1068 and PP_1069 and PP_1070 and PP_1071) or (PP_1297 and PP_1298 and PP_1299 and PP_1300)

45. L-glutamate transport via proton symport, reversible (periplasm)
   L-Glutamate [periplasm] + H+ [periplasm] -> L-Glutamate [cytosol] + H+ [cytosol]
   Genes: PP_0137

46. Na+/glutamate symport (periplasm)
   L-Glutamate [periplasm] + Sodium [periplasm] -> L-Glutamate [cytosol] + Sodium [cytosol]
   Genes: PP_0996

47. Glycine betaine transport via ABC system (periplasm)
   ATP C10H12N5O13P3 [cytosol] + Glycine betaine [periplasm] + H2O [cytosol] -> ADP C10H12N5O10P2 [cytosol] + Glycine betaine [cytosol] + H+ [cytosol] + Phosphate [cytosol]
   Genes: (PP_0294 and PP_0295 and PP_0296) or (PP_0294 and PP_0295 and PP_1741) or (PP_0868 and PP_0869 and PP_0870) or (PP_0868 and PP_0870 and PP_0871)

48. Glycine betaine transport via proton symport (periplasm)
   Glycine betaine [periplasm] + H+ [periplasm] -> Glycine betaine [cytosol] + H+ [cytosol]
   Genes: PP_2914

49. Betaine transport  sodium symport
   Glycine betaine [periplasm] + Sodium [periplasm] -> Glycine betaine [cytosol] + Sodium [cytosol]
   Genes: PP_0229 or PP_3957 or PP_5061 or PP_5374

50. D-glycerate transport via proton symport, reversible (periplasm)
   H+ [periplasm] + (R)-Glycerate [periplasm] <-> H+ [cytosol] + (R)-Glycerate [cytosol]
   Genes: PP_3600

51. Glycolate transport via sodium symport (periplasm)
   Glycolate C2H3O3 [periplasm] + Sodium [periplasm] -> Glycolate C2H3O3 [cytosol] + Sodium [cytosol]
   Genes: PP_1743

52. Glycerol transport via channel (periplasm)
   Glycerol [cytosol] <-> Glycerol [periplasm]
   Genes: PP_1076

53. Glycine transport in via proton symport (periplasm)
   Glycine [periplasm] + H+ [periplasm] -> Glycine [cytosol] + H+ [cytosol]
   Genes: PP_4840

54. Guanine transport in via proton symport (periplasm)
   H+ [periplasm] + Guanine [periplasm] -> H+ [cytosol] + Guanine [cytosol]
   Genes: PP_4284 or PP_4290

55. H2O transport via diffusion (periplasm)
   H2O [periplasm] <-> H2O [cytosol]
   Genes: PP_4282 or PP_s0001

56. L-histidine transport via ABC system (periplasm), EC 3.6.3.21
   ATP C10H12N5O13P3 [cytosol] + H2O [cytosol] + L-Histidine [periplasm] -> ADP C10H12N5O10P2 [cytosol] + H+ [cytosol] + L-Histidine [cytosol] + Phosphate [cytosol]
   Genes: PP_1297 and PP_1298 and PP_1299 and PP_1300

57. L-histidine reversible transport via proton symport (periplasm)
   H+ [periplasm] + L-Histidine [periplasm] <-> H+ [cytosol] + L-Histidine [cytosol]
   Genes: PP_0927 or PP_4492

58. L-homoserineserine efflux via proton symport
   H+ [periplasm] + L-Homoserine [cytosol] -> H+ [cytosol] + L-Homoserine [periplasm]
   Genes: PP_2239

59. Hypoxanthine transport in via proton symport (periplasm)
   H+ [periplasm] + Hypoxanthine [periplasm] -> H+ [cytosol] + Hypoxanthine [cytosol]
   Genes: PP_4284

60. Citrate transport via sodium symport  periplasm
   Isocitrate [periplasm] + Sodium [periplasm] -> Isocitrate [cytosol] + Sodium [cytosol]
   Genes: PP_1416 and PP_1417 and PP_1418

61. Isocitrate transport in via proton symport
   H+ [periplasm] + Isocitrate [periplasm] <-> H+ [cytosol] + Isocitrate [cytosol]
   Genes: PP_0147 or PP_2057 or PP_2703

62. L-isoleucine transport via ABC system (periplasm)
   ATP C10H12N5O13P3 [cytosol] + H2O [cytosol] + L-Isoleucine [periplasm] -> ADP C10H12N5O10P2 [cytosol] + H+ [cytosol] + L-Isoleucine [cytosol] + Phosphate [cytosol]
   Genes: (PP_1297 and PP_1298 and PP_1299 and PP_1300) or (PP_1137 and PP_1138 and PP_1139 and PP_1140 and PP_1141) or (PP_4863 and PP_4864 and PP_4865 and PP_4866 and PP_4867)

63. L-isoleucine reversible transport via proton symport (periplasm)
   H+ [periplasm] + L-Isoleucine [periplasm] <-> H+ [cytosol] + L-Isoleucine [cytosol]
   Genes: PP_4184

64. Lactose transport via proton aniport (periplasm)
   H+ [periplasm] + Lactose C12H22O11 [cytosol] -> H+ [cytosol] + Lactose C12H22O11 [periplasm]
   Genes: PP_2428

65. L-leucine transport via ABC system (periplasm)
   ATP C10H12N5O13P3 [cytosol] + L-Leucine [periplasm] + H2O [cytosol] -> ADP C10H12N5O10P2 [cytosol] + H+ [cytosol] + L-Leucine [cytosol] + Phosphate [cytosol]
   Genes: (PP_1297 and PP_1298 and PP_1299 and PP_1300) or (PP_1137 and PP_1138 and PP_1139 and PP_1140 and PP_1141) or (PP_4863 and PP_4864 and PP_4865 and PP_4866 and PP_4867)

66. L-leucine reversible transport via proton symport (periplasm)
   H+ [periplasm] + L-Leucine [periplasm] <-> H+ [cytosol] + L-Leucine [cytosol]
   Genes: PP_4184

67. L-lysine transport via ABC system (periplasm), EC 3.6.3.21
   ATP C10H12N5O13P3 [cytosol] + H2O [cytosol] + L-Lysine [periplasm] -> ADP C10H12N5O10P2 [cytosol] + H+ [cytosol] + L-Lysine [cytosol] + Phosphate [cytosol]
   Genes: (PP_0280 and PP_0281 and PP_0282 and PP_0283) or (PP_3593 and PP_3594 and PP_3595 and PP_3597) or (PP_4483 and PP_4484 and PP_4485 and PP_4486)

68. Malate transport via proton symport (2 H) (periplasm)
   2 H+ [periplasm] + L-Malate [periplasm] -> 2 H+ [cytosol] + L-Malate [cytosol]
   Genes: PP_1188 or PP_2056 or PP_2255

69. Cytosine transport in via proton symport  periplasm
   5-Methylcytosine [periplasm] + H+ [periplasm] -> 5-Methylcytosine [cytosol] + H+ [cytosol]
   Genes: PP_3187

70. Melibiose transport in via antiport (periplasm)
   H+ [periplasm] + Melibiose C12H22O11 [cytosol] -> H+ [cytosol] + Melibiose C12H22O11 [periplasm]
   Genes: PP_2428

71. D-methionine transport via ABC system (periplasm)
   D-Methionine [periplasm] + ATP C10H12N5O13P3 [cytosol] + H2O [cytosol] -> D-Methionine [cytosol] + ADP C10H12N5O10P2 [cytosol] + H+ [cytosol] + Phosphate [cytosol]
   Genes: (PP_0112 and PP_0113 and PP_0114) or (PP_0219 and PP_0220 and PP_0221)

72. L-methionine transport via ABC system (periplasm)
   ATP C10H12N5O13P3 [cytosol] + H2O [cytosol] + L-Methionine [periplasm] -> ADP C10H12N5O10P2 [cytosol] + H+ [cytosol] + L-Methionine [cytosol] + Phosphate [cytosol]
   Genes: (PP_0112 and PP_0113 and PP_0114) or (PP_0219 and PP_0220 and PP_0221) or (PP_1297 and PP_1298 and PP_1299 and PP_1300)

73. Nicotinic acid transport via proton symport  periplasm
   H+ [periplasm] + Nicotinate [periplasm] <-> H+ [cytosol] + Nicotinate [cytosol]
   Genes: PP_3940

74. Sodium transport out via proton antiport (cytoplasm to periplasm)
   H+ [periplasm] + Sodium [cytosol] <-> H+ [cytosol] + Sodium [periplasm]
   Genes: PP_1587 or PP_4974

75. Sodium transport out via proton antiport (cytoplasm to periplasm)
   H+ [periplasm] + Sodium [cytosol] -> H+ [cytosol] + Sodium [periplasm]
   Genes: PP_2225 and PP_2226 and PP_2227 and PP_2228 and PP_2229 and PP_2230

76. Nickel transport out via antiport (periplasm)
   H+ [periplasm] + Potassium [periplasm] + Nickel [cytosol] -> H+ [cytosol] + Potassium [cytosol] + Nickel [periplasm]
   Genes: PP_0026

77. Nitrate transport in via proton symport (periplasm)
   H+ [periplasm] + Nitrate [periplasm] -> H+ [cytosol] + Nitrate [cytosol]
   Genes: PP_2092

78. Nitrate transport via ABC system (periplasm), EC 3.6.3.26
   ATP C10H12N5O13P3 [cytosol] + H2O [cytosol] + Nitrate [periplasm] -> ADP C10H12N5O10P2 [cytosol] + H+ [cytosol] + Nitrate [cytosol] + Phosphate [cytosol]
   Genes: (PP_0207 and PP_0208 and PP_0209) or (PP_3635 and PP_3636 and PP_3637)

79. Orotate transport via proton symport (2 H) (periplasm)
   2 H+ [periplasm] + Orotate C5H3N2O4 [periplasm] -> 2 H+ [cytosol] + Orotate C5H3N2O4 [cytosol]
   Genes: PP_2056 or PP_2255

80. Phenylacetic acid transport via sodium symport MSF
   Sodium [periplasm] + Phenylacetic acid [periplasm] <-> Sodium [cytosol] + Phenylacetic acid [cytosol]
   Genes: PP_3272

81. Phosphatidylglycerol transport via ABC system (n-C14:0, periplasm)
   ATP C10H12N5O13P3 [cytosol] + H2O [cytosol] + Phosphatidylglycerol (ditetradecanoyl, n-C14:0) [cytosol] -> ADP C10H12N5O10P2 [cytosol] + H+ [cytosol] + Phosphate [cytosol] + Phosphatidylglycerol (ditetradecanoyl, n-C14:0) [periplasm]
   Genes: PP_4935

82. Phosphatidylglycerol transport via ABC system (n-C16:0, periplasm)
   ATP C10H12N5O13P3 [cytosol] + H2O [cytosol] + Phosphatidylglycerol (dihexadecanoyl, n-C16:0) [cytosol] -> ADP C10H12N5O10P2 [cytosol] + H+ [cytosol] + Phosphate [cytosol] + Phosphatidylglycerol (dihexadecanoyl, n-C16:0) [periplasm]
   Genes: PP_4935

83. Phosphatidylglycerol transport via ABC system (n-C16:1, periplasm)
   ATP C10H12N5O13P3 [cytosol] + H2O [cytosol] + Phosphatidylglycerol (dihexadec-9-enoyl, n-C16:1) [cytosol] -> ADP C10H12N5O10P2 [cytosol] + H+ [cytosol] + Phosphate [cytosol] + Phosphatidylglycerol (dihexadec-9-enoyl, n-C16:1) [periplasm]
   Genes: PP_4935

84. Phosphatidylglycerol transport via ABC system (n-C18:0, periplasm)
   ATP C10H12N5O13P3 [cytosol] + H2O [cytosol] + Phosphatidylglycerol (dioctadecanoyl, n-C18:0) [cytosol] -> ADP C10H12N5O10P2 [cytosol] + H+ [cytosol] + Phosphate [cytosol] + Phosphatidylglycerol (dioctadecanoyl, n-C18:0) [periplasm]
   Genes: PP_4935

85. Phosphatidylglycerol transport via ABC system (n-C18:1, periplasm)
   ATP C10H12N5O13P3 [cytosol] + H2O [cytosol] + Phosphatidylglycerol (dioctadec-11-enoyl, n-C18:1) [cytosol] -> ADP C10H12N5O10P2 [cytosol] + H+ [cytosol] + Phosphate [cytosol] + Phosphatidylglycerol (dioctadec-11-enoyl, n-C18:1) [periplasm]
   Genes: PP_4935

86. L-phenylalanine reversible transport via proton symport (periplasm)
   H+ [periplasm] + L-Phenylalanine [periplasm] <-> H+ [cytosol] + L-Phenylalanine [cytosol]
   Genes: PP_0927 or PP_4492 or PP_4495

87. Phosphate transport in via three Na+ symporter (periplasm)
   3 Sodium [periplasm] + Phosphate [periplasm] -> 3 Sodium [cytosol] + Phosphate [cytosol]
   Genes: PP_0145 Closed in the default model.

88. Pantothenate sodium symporter (periplasm)
   Sodium [periplasm] + (R)-Pantothenate [periplasm] -> Sodium [cytosol] + (R)-Pantothenate [cytosol]
   Genes: PP_4524

89. L-Prolinylglycine (Pro-Gly) transport via ABC system (periplasm)
   ATP C10H12N5O13P3 [cytosol] + H2O [cytosol] + L-Prolinylglycine [periplasm] -> ADP C10H12N5O10P2 [cytosol] + H+ [cytosol] + Phosphate [cytosol] + L-Prolinylglycine [cytosol]
   Genes: (PP_0878 and PP_0879 and PP_0880 and PP_0881 and PP_0882) or (PP_0878 and PP_0879 and PP_0880 and PP_0881 and PP_0884) or (PP_0878 and PP_0879 and PP_0880 and PP_0881 and PP_0885)

90. L-proline transport via ABC system (periplasm)
   ATP C10H12N5O13P3 [cytosol] + H2O [cytosol] + L-Proline [periplasm] -> ADP C10H12N5O10P2 [cytosol] + H+ [cytosol] + Phosphate [cytosol] + L-Proline [cytosol]
   Genes: (PP_2774 and PP_2775) or (PP_0868 and PP_0869 and PP_0870) or (PP_0868 and PP_0870 and PP_0871) or (PP_1297 and PP_1298 and PP_1299 and PP_1300)

91. L-proline reversible transport via proton symport (periplasm)
   H+ [periplasm] + L-Proline [periplasm] -> H+ [cytosol] + L-Proline [cytosol]
   Genes: PP_1059 or PP_2914 or PP_5031

92. Putrescine transport via ABC system (periplasm), EC 3.6.3.31
   ATP C10H12N5O13P3 [cytosol] + H2O [cytosol] + Putrescine [periplasm] -> ADP C10H12N5O10P2 [cytosol] + H+ [cytosol] + Phosphate [cytosol] + Putrescine [cytosol]
   Genes: (PP_0411 and PP_0412 and PP_0413 and PP_0414) or (PP_0873 and PP_5177 and PP_5178 and PP_5179) or (PP_3147 and PP_5177 and PP_5178 and PP_5179) or (PP_5177 and PP_5178 and PP_5179 and PP_5180) or (PP_5177 and PP_5178 and PP_5179 and PP_5181) or (PP_5177 and PP_5178 and PP_5179 and PP_5341)

93. Putrescine transport in via proton symport
   H+ [periplasm] + Putrescine [periplasm] -> H+ [cytosol] + Putrescine [cytosol]
   Genes: PP_1229 or PP_2586 or PP_2802

94. Quinateproton symport transport
   H+ [periplasm] + Quinate [periplasm] <-> H+ [cytosol] + Quinate [cytosol]
   Genes: PP_2553

95. D-ribose transport via ABC system (periplasm), EC 3.6.3.17
   ATP C10H12N5O13P3 [cytosol] + H2O [cytosol] + D-Ribose [periplasm] -> ADP C10H12N5O10P2 [cytosol] + H+ [cytosol] + Phosphate [cytosol] + D-Ribose [cytosol]
   Genes: PP_2454 and PP_2455 and PP_2456 and PP_2459

96. L-serine via sodium symport (periplasm)
   Sodium [periplasm] + L-Serine [periplasm] -> Sodium [cytosol] + L-Serine [cytosol]
   Genes: PP_2443

97. Shikimate transport in via proton symport (periplasm)
   H+ [periplasm] + Shikimate [periplasm] -> H+ [cytosol] + Shikimate [cytosol]
   Genes: PP_2553

98. Spermidine transport via ABC system (periplasm), EC 3.6.3.31
   ATP C10H12N5O13P3 [cytosol] + H2O [cytosol] + Spermidine [periplasm] -> ADP C10H12N5O10P2 [cytosol] + H+ [cytosol] + Phosphate [cytosol] + Spermidine [cytosol]
   Genes: PP_0411 and PP_0412 and PP_0413 and PP_0414

99. Succinate transport via proton symport (2 H) (periplasm)
   2 H+ [periplasm] + Succinate [periplasm] -> 2 H+ [cytosol] + Succinate [cytosol]
   Genes: PP_1188 or PP_2056 or PP_2255

100. Thiol:disulfide reductase (DsbC)
   Protein disulfide isomerase II (oxidized) [periplasm] + Fused thiol:disulfide interchange protein (reduced) [cytosol] -> Protein disulfide isomerase II (reduced) [periplasm] + Fused thiol:disulfide interchange protein (oxidized) [cytosol]
   Genes: (PP_0561 and PP_1469) or (PP_1469 and PP_4235)

101. Thiol:disulfide reductase (DsbG)
   Fused thiol:disulfide interchange protein (reduced) [cytosol] + Periplasmic disulfide isomerase/thiol-disulphide oxidase (oxidized) [periplasm] -> Fused thiol:disulfide interchange protein (oxidized) [cytosol] + Periplasmic disulfide isomerase/thiol-disulphide oxidase (reduced) [periplasm]
   Genes: (PP_0561 and PP_4237) or (PP_4235 and PP_4237)

102. Thymine transport out via proton antiport  periplasm
   H+ [periplasm] + Thymine C5H6N2O2 [periplasm] -> H+ [cytosol] + Thymine C5H6N2O2 [cytosol]
   Genes: PP_4035

103. L-tryptophan reversible transport via proton symport (periplasm)
   H+ [periplasm] + L-Tryptophan [periplasm] <-> H+ [cytosol] + L-Tryptophan [cytosol]
   Genes: PP_0927 or PP_4492

104. L-tyrosine reversible transport via proton symport (periplasm)
   H+ [periplasm] + L-Tyrosine [periplasm] <-> H+ [cytosol] + L-Tyrosine [cytosol]
   Genes: PP_0927 or PP_4492 or PP_4495

105. UHBZ1t LPAREN pp RPAREN
   4-Hydroxybenzoate [periplasm] + H+ [periplasm] <-> 4-Hydroxybenzoate [cytosol] + H+ [cytosol]
   Genes: PP_1376

106. Uracil transport in via proton symport (periplasm)
   H+ [periplasm] + Uracil [periplasm] -> H+ [cytosol] + Uracil [cytosol]
   Genes: PP_0745 or PP_3992 or PP_4290 or PP_4643

107. Urea reversible transport via proton symport  2 H
   2 H+ [periplasm] + Urea CH4N2O [periplasm] -> 2 H+ [cytosol] + Urea CH4N2O [cytosol]
   Genes: PP_4302

108. Uridine transport in via proton symport (periplasm)
   H+ [periplasm] + Uridine [periplasm] <-> H+ [cytosol] + Uridine [cytosol]

109. L-valine transport via ABC system (periplasm)
   ATP C10H12N5O13P3 [cytosol] + H2O [cytosol] + L-Valine [periplasm] -> ADP C10H12N5O10P2 [cytosol] + H+ [cytosol] + Phosphate [cytosol] + L-Valine [cytosol]
   Genes: (PP_1297 and PP_1298 and PP_1299 and PP_1300) or (PP_1137 and PP_1138 and PP_1139 and PP_1140 and PP_1141) or (PP_4863 and PP_4864 and PP_4865 and PP_4866 and PP_4867)

110. L-valine reversible transport via proton symport (periplasm)
   H+ [periplasm] + L-Valine [periplasm] <-> H+ [cytosol] + L-Valine [cytosol]
   Genes: PP_4184

111. Vanillateproton symport transport
   H+ [periplasm] + Vanillate [periplasm] <-> H+ [cytosol] + Vanillate [cytosol]
   Genes: PP_3740

112. Vanillinproton symport transport
   H+ [periplasm] + Vanillin [periplasm] <-> H+ [cytosol] + Vanillin [cytosol]
   Genes: PP_3740

113. Xanthine transport in via proton symport (periplasm)
   H+ [periplasm] + Xanthine [periplasm] -> H+ [cytosol] + Xanthine [cytosol]
   Genes: PP_0745 or PP_3992 or PP_4290 or PP_4643

114. Zinc transport out via antiport (periplasm)
   H+ [periplasm] + Potassium [periplasm] + Zinc [cytosol] -> H+ [cytosol] + Potassium [cytosol] + Zinc [periplasm]
   Genes: PP_0026

115. 4 Hydroxypentanoate transport via Na symport
   Sodium [periplasm] + 4 Hydroxypentanoate [periplasm] -> Sodium [cytosol] + 4 Hydroxypentanoate [cytosol]
   Genes: PP_2796 and PP_2797

116. 4 Oxopentanoate transport via Na symport
   Sodium [periplasm] + 4 Oxopentanoate [periplasm] -> Sodium [cytosol] + 4 Oxopentanoate [cytosol]
   Genes: PP_2796 and PP_2797

117. 6 Hydroxy Nicotinic acid transport via proton symport  periplasm
   6-Hydroxynicotinate [periplasm] + H+ [periplasm] <-> 6-Hydroxynicotinate [cytosol] + H+ [cytosol]
   Genes: PP_3940

118. 4-aminobutyrate transport in via proton symport (periplasm)
   4-Aminobutanoate [periplasm] + H+ [periplasm] -> 4-Aminobutanoate [cytosol] + H+ [cytosol]
   Genes: PP_2543 or PP_2911 or PP_4106 or PP_4756

119. Acetoacetate transport via proton symport  (periplasm)
   Acetoacetate [periplasm] + H+ [periplasm] <-> Acetoacetate [cytosol] + H+ [cytosol]
   Genes: PP_3124

120. Acetate reversible transport via proton symport (periplasm)
   Acetate [periplasm] + H+ [periplasm] <-> Acetate [cytosol] + H+ [cytosol]

121. Na+/Acetate symport (periplasm)
   Acetate [periplasm] + Sodium [periplasm] -> Acetate [cytosol] + Sodium [cytosol]
   Genes: PP_1743

122. 2-oxoglutarate reversible transport via symport (periplasm)
   2-Oxoglutarate [periplasm] + H+ [periplasm] <-> 2-Oxoglutarate [cytosol] + H+ [cytosol]
   Genes: PP_1400

123. D-alanyl-D-alanine (DalaDala) transport via ABC system (periplasm)
   D-Alanyl-D-alanine [periplasm] + ATP C10H12N5O13P3 [cytosol] + H2O [cytosol] -> ADP C10H12N5O10P2 [cytosol] + D-Alanyl-D-alanine [cytosol] + H+ [cytosol] + Phosphate [cytosol]
   Genes: (PP_0878 and PP_0879 and PP_0880 and PP_0881 and PP_0882) or (PP_0878 and PP_0879 and PP_0880 and PP_0881 and PP_0884) or (PP_0878 and PP_0879 and PP_0880 and PP_0881 and PP_0885)

124. L-alanine transport via ABC system (periplasm)
   L-Alanine [periplasm] + ATP C10H12N5O13P3 [cytosol] + H2O [cytosol] -> ADP C10H12N5O10P2 [cytosol] + L-Alanine [cytosol] + H+ [cytosol] + Phosphate [cytosol]
   Genes: PP_1137 and PP_1138 and PP_1139 and PP_1140 and PP_1141

125. L-alanine transport in via proton symport (periplasm)
   L-Alanine [periplasm] + H+ [periplasm] -> L-Alanine [cytosol] + H+ [cytosol]
   Genes: PP_4840

126. L-aspartate transport via ABC system (periplasm), EC 3.6.3.21
   L-Aspartate [periplasm] + ATP C10H12N5O13P3 [cytosol] + H2O [cytosol] -> ADP C10H12N5O10P2 [cytosol] + L-Aspartate [cytosol] + H+ [cytosol] + Phosphate [cytosol]
   Genes: (PP_1068 and PP_1069 and PP_1070 and PP_1071) or (PP_1297 and PP_1298 and PP_1299 and PP_1300)

127. L-aspartate transport in via proton symport (periplasm)
   L-Aspartate [periplasm] + H+ [periplasm] -> L-Aspartate [cytosol] + H+ [cytosol]
   Genes: PP_0137

128. Beta-alanine transport in via proton symport (periplasm)
   Beta-Alanine [periplasm] + H+ [periplasm] -> Beta-Alanine [cytosol] + H+ [cytosol]
   Genes: PP_0284 or PP_4840

129. Transport of (r)-3-hydroxybutanoate [extraorganism-cytosol](passive)
   (R)-3-Hydroxybutanoate [periplasm] + H+ [periplasm] -> (R)-3-Hydroxybutanoate [cytosol] + H+ [cytosol]
   Genes: PP_3074

130. Choline  sodium cotransport
   Choline C5H14NO [periplasm] + Sodium [periplasm] -> Choline C5H14NO [cytosol] + Sodium [cytosol]
   Genes: PP_0229 or PP_3957 or PP_5061 or PP_5374

131. Citrate transport via sodium symport  periplasm
   Citrate [periplasm] + Sodium [periplasm] -> Citrate [cytosol] + Sodium [cytosol]
   Genes: PP_1416 and PP_1417 and PP_1418

132. Citrate proton symport periplasm
   Citrate [periplasm] + H+ [periplasm] <-> Citrate [cytosol] + H+ [cytosol]
   Genes: PP_0147 or PP_2057 or PP_2703

133. CO2 transporter via diffusion (periplasm)
   CO2 [periplasm] <-> CO2 [cytosol]
   Genes: PP_s0001

134. Cobalt transport out via proton antiporter (periplasm)
   Co2+ [cytosol] + H+ [periplasm] + Potassium [periplasm] -> Co2+ [periplasm] + H+ [cytosol] + Potassium [cytosol]
   Genes: PP_0026

135. D-alanine transport via ABC peptide transporter
   D-Alanine [periplasm] + ATP C10H12N5O13P3 [cytosol] + H2O [cytosol] -> ADP C10H12N5O10P2 [cytosol] + D-Alanine [cytosol] + H+ [cytosol] + Phosphate [cytosol]
   Genes: PP_4863 and PP_4864 and PP_4865 and PP_4866 and PP_4867

136. D-alanine transport in via proton symport (periplasm)
   D-Alanine [periplasm] + H+ [periplasm] -> D-Alanine [cytosol] + H+ [cytosol]
   Genes: PP_4840

137. 3OXOADPt LPAREN pp RPAREN
   3-Oxoadipate [periplasm] + H+ [periplasm] <-> 3-Oxoadipate [cytosol] + H+ [cytosol]
   Genes: PP_1378

138. 3,4DHBZ1t LPAREN pp RPAREN
   3,4-Dihydroxybenzoate [periplasm] + H+ [periplasm] <-> 3,4-Dihydroxybenzoate [cytosol] + H+ [cytosol]
   Genes: PP_1376

139. L-cysteine uptake via ABC system (periplasm), EC 3.6.3.21
   ATP C10H12N5O13P3 [cytosol] + L-Cysteine [periplasm] + H2O [cytosol] -> ADP C10H12N5O10P2 [cytosol] + L-Cysteine [cytosol] + H+ [cytosol] + Phosphate [cytosol]
   Genes: PP_0225 and PP_0226 and PP_0227

140. L-cysteine export via facilitated transport
   L-Cysteine [cytosol] -> L-Cysteine [periplasm]
   Genes: PP_2872

141. L-threonine transport via ABC system (periplasm)
   ATP C10H12N5O13P3 [cytosol] + H2O [cytosol] + L-Threonine [periplasm] -> ADP C10H12N5O10P2 [cytosol] + H+ [cytosol] + Phosphate [cytosol] + L-Threonine [cytosol]
   Genes: PP_1137 and PP_1138 and PP_1139 and PP_1140 and PP_1141

142. L-threonine efflux transport via proton antiport (periplasm)
   H+ [periplasm] + L-Threonine [cytosol] -> H+ [cytosol] + L-Threonine [periplasm]
   Genes: PP_2239

143. L-threonine  via sodium symport (periplasm)
   Sodium [periplasm] + L-Threonine [periplasm] -> Sodium [cytosol] + L-Threonine [cytosol]
   Genes: PP_2443

Genes: PP_1700, PP_3377, PP_1416, PP_1417, PP_1418, PP_2872, PP_4309, PP_2416, PP_2417, PP_2418, PP_2591, PP_2592, PP_2593, PP_2594, PP_2428, PP_1002, PP_1003, PP_1297, PP_1298, PP_1299, PP_1300, PP_4483, PP_4484, PP_4485, PP_4486, PP_3727, PP_3165, PP_0524, PP_4687, PP_4688, PP_0026, PP_0878, PP_0879, PP_0880, PP_0881, PP_0882, PP_0884, PP_0885, PP_0294, PP_0295, PP_0296, PP_0868, PP_0869, PP_0870, PP_0871, PP_3666, PP_0304, PP_2556, PP_3187, PP_0970, PP_3751, PP_0225, PP_0226, PP_0227, PP_0544, PP_2213, PP_4549, PP_4550, PP_4216, PP_1156, PP_0793, PP_0795, PP_1710, PP_3600, PP_4758, PP_1167, PP_1168, PP_1169, PP_2673, PP_2676, PP_0652, PP_3417, PP_1015, PP_1016, PP_1017, PP_1018, PP_1400, PP_1068, PP_1069, PP_1070, PP_1071, PP_0137, PP_0996, PP_1741, PP_2914, PP_0229, PP_3957, PP_5061, PP_5374, PP_1743, PP_1076, PP_4840, PP_4284, PP_4290, PP_4282, PP_s0001, PP_0927, PP_4492, PP_2239, PP_0147, PP_2057, PP_2703, PP_1137, PP_1138, PP_1139, PP_1140, PP_1141, PP_4863, PP_4864, PP_4865, PP_4866, PP_4867, PP_4184, PP_0280, PP_0281, PP_0282, PP_0283, PP_3593, PP_3594, PP_3595, PP_3597, PP_1188, PP_2056, PP_2255, PP_0112, PP_0113, PP_0114, PP_0219, PP_0220, PP_0221, PP_3940, PP_1587, PP_4974, PP_2225, PP_2226, PP_2227, PP_2228, PP_2229, PP_2230, PP_2092, PP_0207, PP_0208, PP_0209, PP_3635, PP_3636, PP_3637, PP_3272, PP_4935, PP_4495, PP_0145, PP_4524, PP_2774, PP_2775, PP_1059, PP_5031, PP_0411, PP_0412, PP_0413, PP_0414, PP_0873, PP_5177, PP_5178, PP_5179, PP_3147, PP_5180, PP_5181, PP_5341, PP_1229, PP_2586, PP_2802, PP_2553, PP_2454, PP_2455, PP_2456, PP_2459, PP_2443, PP_0561, PP_1469, PP_4235, PP_4237, PP_4035, PP_1376, PP_0745, PP_3992, PP_4643, PP_4302, PP_3740, PP_2796, PP_2797, PP_2543, PP_2911, PP_4106, PP_4756, PP_3124, PP_0284, PP_3074, PP_1378